One subsystem of iECH74115_1262 (pascalaldo/bigg_models_data), a genome-scale metabolic model of an organism or community that the file does not name: 226 reactions and 179 genes (part 2 of 2).

109. coproporphyrinogen oxidase (O2 required), EC 1.3.3.3
   Coproporphyrinogen III + 2 H+ + O2 -> 2 CO2 + Protoporphyrinogen IX + 2 H2O  (cytosol)
   Genes: ECH74115_3666

110. protoporphyrinogen oxidase (aerobic), EC 1.3.3.4
   Protoporphyrinogen IX + 1.5 O2 -> Protoporphyrin + 3 H2O  (cytosol)
   Genes: ECH74115_5289

111. protoporphyrinogen oxidase (anaerobic), EC 1.3.3.4
   Protoporphyrinogen IX + 3 Fumarate -> 3 Succinate + Protoporphyrin  (cytosol)
   Genes: ECH74115_5289

112. Oxygen Independent coproporphyrinogen-III oxidase, EC 1.3.98.3, 1.3.99.22
   Coproporphyrinogen III + 2 S-Adenosyl-L-methionine -> 2 5'-Deoxyadenosine + 2 CO2 + 2 L-Methionine + Protoporphyrinogen IX  (cytosol)
   Genes: ECH74115_5313

113. O-Phospho-4-hydroxy-L-threonine:2-oxoglutarate aminotransferase, EC 2.6.1.52
   L-Glutamate + 2-Oxo-3-hydroxy-4-phosphobutanoate <-> 2-Oxoglutarate + O-Phospho-4-hydroxy-L-threonine  (cytosol)
   Genes: ECH74115_1068

114. 2-succinyl-5-enolpyruvyl-6-hydroxy-3-cyclohexene-1-carboxylate synthase, EC 2.2.1.9
   2-Oxoglutarate + H+ + Isochorismate -> CO2 + 2-succinyl-5-enolpyruvyl-6-hydroxy-3-cyclohexene-1-carboxylate  (cytosol)
   Genes: ECH74115_3406

115. 2-succinyl-6-hydroxy-2,4-cyclohexadiene 1-carboxylate synthase, EC 4.2.99.20
   2-succinyl-5-enolpyruvyl-6-hydroxy-3-cyclohexene-1-carboxylate -> 2-Succinyl-6-hydroxy-2,4-cyclohexadiene-1-carboxylate + Pyruvate  (cytosol)
   Genes: ECH74115_3405

116. O-succinylbenzoate-CoA synthase, EC 4.2.1.113
   2-Succinyl-6-hydroxy-2,4-cyclohexadiene-1-carboxylate -> o-Succinylbenzoate + H2O  (cytosol)
   Genes: ECH74115_3403

117. o-succinylbenzoate-CoA ligase, EC 6.2.1.26
   Coenzyme A + o-Succinylbenzoate + ATP -> Diphosphate + AMP + O-Succinylbenzoyl-CoA  (cytosol)
   Genes: ECH74115_3402

118. 1,4-dihydroxy-2-napthoyl-CoA synthase
   H+ + O-Succinylbenzoyl-CoA -> 1,4-dihydroxy-2-napthoyl-CoA + H2O  (cytosol)
   Genes: ECH74115_3404

119. 1,4-dihydroxy-2-napthoyl-CoA thioesterase
   1,4-dihydroxy-2-napthoyl-CoA + H2O -> Coenzyme A + 1,4-Dihydroxy-2-naphthoate + H+  (cytosol)
   Genes: ECH74115_0839

120. naphthoate synthase, EC 4.1.3.36
   O-Succinylbenzoyl-CoA -> 1,4-Dihydroxy-2-naphthoate + Coenzyme A  (cytosol)
   Genes: ECH74115_3404

121. 4-Hydroxy-L-threonine synthase, EC 4.2.3, 4.2.3.1
   O-Phospho-4-hydroxy-L-threonine + H2O -> Phosphate + 4-Hydroxy-L-threonine  (cytosol)
   Genes: ECH74115_0005

122. 4-Hydroxy-L-threonine kinase, EC 2.7.1
   ATP + 4-Hydroxy-L-threonine -> ADP + O-Phospho-4-hydroxy-L-threonine + H+  (cytosol)
   Genes: ECH74115_0004

123. 4-amino-2-methyl-5-phosphomethylpyrimidine synthetase
   Nicotinamide adenine dinucleotide + 5-amino-1-(5-phospho-D-ribosyl)imidazole + H2O -> 4-Amino-2-methyl-5-phosphomethylpyrimidine + Nicotinamide adenine dinucleotide - reduced + 2 Formate + 3 H+  (cytosol)
   Genes: ECH74115_5462

124. phosphomethylpyrimidine kinase, EC 2.7.4.7
   4-Amino-2-methyl-5-phosphomethylpyrimidine + ATP -> ADP + 2-Methyl-4-amino-5-hydroxymethylpyrimidine diphosphate  (cytosol)
   Genes: ECH74115_3082

125. 2-Methyl-4-amino-5-hydroxymethylpyrimidine diphosphatase
   2-Methyl-4-amino-5-hydroxymethylpyrimidine diphosphate + H2O -> 4-Amino-2-methyl-5-phosphomethylpyrimidine + Phosphate + H+  (cytosol)
   Genes: ECH74115_0534 or ECH74115_1595

126. aspartate 1-decarboxylase, EC 4.1.1.11, 4.1.1.15
   L-Aspartate + H+ -> beta-Alanine + CO2  (cytosol)
   Genes: ECH74115_0139

127. pantothenate synthase, EC 6.3.2.1
   (R)-Pantoate + ATP + beta-Alanine -> (R)-Pantothenate + Diphosphate + AMP + H+  (cytosol)
   Genes: ECH74115_0142

128. pantothenate kinase, EC 2.7.1.33
   (R)-Pantothenate + ATP -> ADP + D-4'-Phosphopantothenate + H+  (cytosol)
   Genes: ECH74115_5439

129. phosphopantothenate-cysteine ligase, EC 6.3.2.5
   CTP + D-4'-Phosphopantothenate + L-Cysteine -> N-((R)-4-Phosphopantothenoyl)-L-cysteine + CMP + Diphosphate + H+  (cytosol)
   Genes: ECH74115_5009

130. phosphopantothenoylcysteine decarboxylase, EC 4.1.1.36
   N-((R)-4-Phosphopantothenoyl)-L-cysteine + H+ -> Pantetheine 4'-phosphate + CO2  (cytosol)
   Genes: ECH74115_5009

131. pantetheine-phosphate adenylyltransferase, EC 2.7.7.3
   Pantetheine 4'-phosphate + ATP + H+ -> Dephospho-CoA + Diphosphate  (cytosol)
   Genes: ECH74115_5004

132. dephospho-CoA kinase, EC 2.7.1.24
   Dephospho-CoA + ATP -> Coenzyme A + ADP + H+  (cytosol)
   Genes: ECH74115_0110

133. triphosphoribosyl-dephospho-CoA synthase, EC 2.4.2.52
   Dephospho-CoA + ATP -> 2'-(5''-triphosphoribosyl)-3'-dephospho-CoA + Adenine  (cytosol)
   Genes: ECH74115_0701

134. L-aspartate oxidase
   L-Aspartate + Ubiquinone-8 -> Ubiquinol-8 + Iminoaspartate + H+  (cytosol)
   Genes: ECH74115_3812

135. quinolinate synthase, EC 2.5.1.72
   Iminoaspartate + Dihydroxyacetone phosphate -> Quinolinate + Phosphate + 2 H2O  (cytosol)
   Genes: ECH74115_0852

136. nicotinate-nucleotide diphosphorylase (carboxylating), EC 2.4.2.19
   2 H+ + Quinolinate + 5-Phospho-alpha-D-ribose 1-diphosphate -> Diphosphate + CO2 + Nicotinate D-ribonucleotide  (cytosol)
   Genes: ECH74115_0115

137. Nicotinate-nucleotide dimethylbenzimidazole phosphoribosyltransferase, EC 2.4.2.21
   Nicotinate D-ribonucleotide + 5,6-Dimethylbenzimidazole -> N1-(5-Phospho-alpha-D-ribosyl)-5,6-dimethylbenzimidazole + Nicotinate + H+  (cytosol)
   Genes: ECH74115_2836

138. alpha-ribazole 5-phosphate phosphatase, EC 3.1.3.73
   N1-(5-Phospho-alpha-D-ribosyl)-5,6-dimethylbenzimidazole + H2O -> Phosphate + N1-(alpha-D-ribosyl)-5,6-dimethylbenzimidazole  (cytosol)
   Genes: ECH74115_0727

139. Adenosylcobalamin 5'-phosphate synthase, EC 2.7.8.26
   Adenosine-GDP-cobinamide + N1-(alpha-D-ribosyl)-5,6-dimethylbenzimidazole -> Adenosylcobalamin + GMP + H+  (cytosol)
   Genes: ECH74115_2837

140. cob(I)alamin adenosyltransferase, EC 2.5.1.17
   Cob(I)alamin + ATP + H+ <-> Adenosylcobalamin + Inorganic triphosphate  (cytosol)
   Genes: ECH74115_1902

141. Cobinamide adenyltransferase, EC 2.5.1.17
   Cobinamide + H+ + ATP <-> Inorganic triphosphate + Adenosyl cobinamide  (cytosol)
   Genes: ECH74115_1902

142. Adenosylcobalamin phosphate synthase
   Adenosine-GDP-cobinamide + N1-(5-Phospho-alpha-D-ribosyl)-5,6-dimethylbenzimidazole -> GMP + H+ + Adenosylcobalamin-phosphate  (cytosol)
   Genes: ECH74115_2837

143. Adenosylcobalamin phosphate phosphatase
   H2O [periplasm] + Adenosylcobalamin-phosphate [cytosol] -> Adenosylcobalamin [cytosol] + Phosphate [periplasm]
   Genes: ECH74115_0727

144. nicotinic acid mononucleotide pyrophosphorylase, EC 6.3.4.21
   ATP + Nicotinate + 5-Phospho-alpha-D-ribose 1-diphosphate + H2O -> ADP + Diphosphate + Nicotinate D-ribonucleotide + Phosphate  (cytosol)
   Genes: ECH74115_1092

145. L-aspartate oxidase
   L-Aspartate + Menaquinone 8 -> Menaquinol 8 + Iminoaspartate + H+  (cytosol)
   Genes: ECH74115_3812

146. L-aspartate oxidase, EC 1.5.99
   L-Aspartate + Fumarate -> Succinate + H+ + Iminoaspartate  (cytosol)
   Genes: ECH74115_3812

147. L-aspartate oxidase, EC 1.4.3.16
   O2 + L-Aspartate -> Hydrogen peroxide + Iminoaspartate + H+  (cytosol)
   Genes: ECH74115_3812

148. Chorismate pyruvate lyase, EC 4.1.3.40
   chorismate -> 4-Hydroxybenzoate + Pyruvate  (cytosol)
   Genes: ECH74115_5520

149. cyclic pyranopterin monophosphate synthase, EC 4.1.99.18
   GTP + H2O -> Diphosphate + cyclic pyranopterin monophosphate  (cytosol)
   Genes: ECH74115_0929 and ECH74115_0931

150. 3,4-Dihydroxy-2-butanone-4-phosphate synthase, EC 4.1.99.12
   D-Ribulose 5-phosphate -> 3,4-dihydroxy-2-butanone 4-phosphate + H+ + Formate  (cytosol)
   Genes: ECH74115_4355

151. riboflavin synthase, EC 2.5.1.78, 2.5.1.9
   3,4-dihydroxy-2-butanone 4-phosphate + 4-(1-D-Ribitylamino)-5-aminouracil -> 6,7-Dimethyl-8-(1-D-ribityl)lumazine + Phosphate + 2 H2O  (cytosol)
   Genes: ECH74115_2375

152. riboflavin synthase, EC 2.5.1.9
   2 6,7-Dimethyl-8-(1-D-ribityl)lumazine -> Riboflavin + 4-(1-D-Ribitylamino)-5-aminouracil  (cytosol)
   Genes: ECH74115_0497

153. flavin reductase, EC 1.5.1.30, 1.5.1.41
   Riboflavin + H+ + Nicotinamide adenine dinucleotide phosphate - reduced -> Nicotinamide adenine dinucleotide phosphate + Reduced riboflavin  (cytosol)
   Genes: ECH74115_5283 or (ECH74115_4017 and ECH74115_4018)

154. flavin reductase (NAD), EC 1.5.1.36, 1.5.1.41
   Nicotinamide adenine dinucleotide - reduced + H+ + Riboflavin -> Nicotinamide adenine dinucleotide + Reduced riboflavin  (cytosol)
   Genes: ECH74115_5283

155. riboflavin kinase, EC 2.7.1.26
   Riboflavin + ATP -> ADP + FMN + H+  (cytosol)
   Genes: ECH74115_0027

156. FMN adenylyltransferase, EC 2.7.7.2
   FMN + ATP + H+ -> Diphosphate + Flavin adenine dinucleotide oxidized  (cytosol)
   Genes: ECH74115_0027

157. FMN reductase, EC 1.5.1.-, 1.5.1.36, 1.5.1.39
   Nicotinamide adenine dinucleotide - reduced + FMN + H+ -> Nicotinamide adenine dinucleotide + Reduced FMN  (cytosol)
   Genes: ECH74115_1099 or ECH74115_5283

158. FMN reductase, EC 1.5.1.-, 1.5.1.38, 1.5.1.39
   FMN + H+ + Nicotinamide adenine dinucleotide phosphate - reduced -> Nicotinamide adenine dinucleotide phosphate + Reduced FMN  (cytosol)
   Genes: ECH74115_5283 or ECH74115_1099 or (ECH74115_4017 and ECH74115_4018)

159. 2,3-dihydroxybenzoylserine hydrolase
   2,3-dihydroxybenzoylserine + H2O -> 2,3-Dihydroxybenzoate + L-Serine  (cytosol)

160. 2,3-dihydro-2,3-dihydroxybenzoate dehydrogenase, EC 1.3.1.28
   Nicotinamide adenine dinucleotide + 2,3-Dihydro-2,3-dihydroxybenzoate <-> Nicotinamide adenine dinucleotide - reduced + 2,3-Dihydroxybenzoate + H+  (cytosol)
   Genes: ECH74115_0681

161. 2,3-dihydroxybenzoate adenylate synthase, EC 2.7.7.58
   ATP + 2,3-Dihydroxybenzoate + H+ -> Diphosphate + (2,3-Dihydroxybenzoyl)adenylate  (cytosol)
   Genes: ECH74115_0679

162. enterochelin synthase
   3 L-seryl-AMP + 3 (2,3-Dihydroxybenzoyl)adenylate -> 6 AMP + 9 H+ + Enterochelin  (cytosol)
   Genes: ECH74115_0666

163. (L-seryl)adenylate synthase
   ATP + H+ + L-Serine <-> Diphosphate + L-seryl-AMP  (cytosol)
   Genes: ECH74115_0671

164. 1-Deoxy-D-xylulose kinase, EC 2.7.1
   ATP + 1-deoxy-D-xylulose -> 1-deoxy-D-xylulose 5-phosphate + ADP + H+  (cytosol)
   Genes: ECH74115_4940

165. Erythrose 4-phosphate dehydrogenase, EC 1.2.1.72
   D-Erythrose 4-phosphate + Nicotinamide adenine dinucleotide + H2O <-> 4-Phospho-D-erythronate + Nicotinamide adenine dinucleotide - reduced + 2 H+  (cytosol)
   Genes: ECH74115_4224 or ECH74115_2503

166. Erythronate 4-phosphate (4per) dehydrogenase, EC 1.1.1.290
   Nicotinamide adenine dinucleotide + 4-Phospho-D-erythronate <-> 2-Oxo-3-hydroxy-4-phosphobutanoate + Nicotinamide adenine dinucleotide - reduced + H+  (cytosol)
   Genes: ECH74115_3460

167. FAD reductase, EC 1.5.1.36, 1.5.1.37, 1.5.1.45
   Nicotinamide adenine dinucleotide - reduced + H+ + Flavin adenine dinucleotide oxidized -> Nicotinamide adenine dinucleotide + Flavin adenine dinucleotide reduced  (cytosol)
   Genes: ECH74115_5283

168. FAD reductase, EC 1.5.1.30, 1.5.1.45
   Nicotinamide adenine dinucleotide phosphate - reduced + H+ + Flavin adenine dinucleotide oxidized -> Nicotinamide adenine dinucleotide phosphate + Flavin adenine dinucleotide reduced  (cytosol)
   Genes: ECH74115_4017 and ECH74115_4018

169. GDP diphosphokinase, EC 2.7.6.5
   GDP + ATP -> Guanosine 3',5'-bis(diphosphate) + AMP + H+  (cytosol)
   Genes: ECH74115_4044 or ECH74115_5022

170. guanosine-3',5'-bis(diphosphate) 3'-diphosphatase, EC 3.1.7.2
   Guanosine 3',5'-bis(diphosphate) + H2O -> GDP + Diphosphate  (cytosol)
   Genes: ECH74115_5022

171. glutathione hydralase (periplasmic), EC 3.4.19, 3.4.19.13
   Reduced glutathione + H2O -> L-Glutamate + Cys-Gly  (periplasm)
   Genes: ECH74115_4761

172. GTP cyclohydrolase I, EC 3.5.4.16
   GTP + H2O -> H+ + Formate + 2-Amino-4-hydroxy-6-(erythro-1,2,3-trihydroxypropyl)dihydropteridine triphosphate  (cytosol)
   Genes: ECH74115_3287

173. 6-carboxy-5,6,7,8-tetrahydropterin synthase, EC 4.1.2.50
   2-Amino-4-hydroxy-6-(erythro-1,2,3-trihydroxypropyl)dihydropteridine triphosphate + H2O -> 6-carboxy-5,6,7,8-tetrahydropterin + H+ + Inorganic triphosphate + Acetaldehyde  (cytosol)
   Genes: ECH74115_4020

174. 7-deaza-7-carboxyguanine synthase, EC 4.3.99.3
   H+ + 6-carboxy-5,6,7,8-tetrahydropterin -> 7-deaza-7-carboxyguanine + Ammonium  (cytosol)

175. 7-cyano-7-carbaguanine synthase, EC 6.3.4.20
   ATP + 7-deaza-7-carboxyguanine + Ammonium -> ADP + Phosphate + H+ + 7-cyano-7-carbaguanine + H2O  (cytosol)
   Genes: ECH74115_0530

176. 7-cyano-7-deazaguanine reductase, EC 1.7.1.13
   7-cyano-7-carbaguanine + 3 H+ + 2 Nicotinamide adenine dinucleotide phosphate - reduced -> 2 Nicotinamide adenine dinucleotide phosphate + 7-aminomethyl-7-deazaguanine  (cytosol)
   Genes: ECH74115_4058

177. dihydroneopterin triphosphate 2'-epimerase, EC 5.1.99.
   2-Amino-4-hydroxy-6-(erythro-1,2,3-trihydroxypropyl)dihydropteridine triphosphate <-> dihydromonapterin-triphosphate  (cytosol)
   Genes: ECH74115_3443

178. Dihydroneopterin triphosphate pyrophosphatase, EC 3.6.1.67
   2-Amino-4-hydroxy-6-(erythro-1,2,3-trihydroxypropyl)dihydropteridine triphosphate + H2O -> Diphosphate + H+ + Dihydroneopterin monophosphate  (cytosol)
   Genes: ECH74115_0107 or ECH74115_2601

179. Dihydroneopterin monophosphate dephosphorylase, EC 3.6.1, 3.6.1.-
   Dihydroneopterin monophosphate + H2O -> Phosphate + Dihydroneopterin  (cytosol)

180. dihydroneopterin aldolase reversible, EC 4.1.2.25
   Dihydroneopterin <-> Glycolaldehyde + 6-hydroxymethyl dihydropterin  (cytosol)
   Genes: ECH74115_4370

181. 6-hydroxymethyl-dihydropterin pyrophosphokinase, EC 2.7.6.3
   6-hydroxymethyl dihydropterin + ATP -> 6-hydroxymethyl-dihydropterin pyrophosphate + AMP + H+  (cytosol)
   Genes: ECH74115_0151

182. Dihydroneopterin epimerase
   Dihydroneopterin <-> Dihydromonapterin  (cytosol)
   Genes: ECH74115_4370

183. Dihydromonapterin reductase
   Dihydromonapterin + H+ + Nicotinamide adenine dinucleotide phosphate - reduced -> Tetrahydromonapterin + Nicotinamide adenine dinucleotide phosphate  (cytosol)
   Genes: ECH74115_2317

184. GTP cyclohydrolase II (25drapp), EC 3.5.4.25
   GTP + 3 H2O -> 2,5-Diamino-6-(ribosylamino)-4-(3H)-pyrimidinone 5'-phosphate + Diphosphate + 2 H+ + Formate  (cytosol)
   Genes: ECH74115_1911

185. diaminohydroxyphosphoribosylaminopryrimidine deaminase (25drapp), EC 3.5.4.26
   2,5-Diamino-6-(ribosylamino)-4-(3H)-pyrimidinone 5'-phosphate + H+ + H2O -> 5-Amino-6-(5'-phosphoribosylamino)uracil + Ammonium  (cytosol)
   Genes: ECH74115_0496

186. 5-amino-6-(5-phosphoribosylamino)uracil reductase, EC 1.1.1.193
   5-Amino-6-(5'-phosphoribosylamino)uracil + H+ + Nicotinamide adenine dinucleotide phosphate - reduced -> Nicotinamide adenine dinucleotide phosphate + 5-Amino-6-(5'-phosphoribitylamino)uracil  (cytosol)
   Genes: ECH74115_0496

187. pyrimidine phosphatase, EC 3.1.3.-, 3.1.3.104
   5-Amino-6-(5'-phosphoribitylamino)uracil + H2O -> Phosphate + 4-(1-D-Ribitylamino)-5-aminouracil  (cytosol)

188. GTP diphosphokinase, EC 2.7.6.5
   ATP + GTP -> AMP + H+ + Guanosine 3'-diphosphate 5'-triphosphate  (cytosol)
   Genes: ECH74115_4044

189. guanosine 3'-diphosphate 5'-triphosphate 3'-diphosphatase, EC 3.1.7.2
   Guanosine 3'-diphosphate 5'-triphosphate + H2O -> Diphosphate + GTP  (cytosol)
   Genes: ECH74115_5022

190. guanosine-5'-triphosphate,3'-diphosphate diphosphatase, EC 3.6.1.11, 3.6.1.40
   Guanosine 3'-diphosphate 5'-triphosphate + H2O -> Guanosine 3',5'-bis(diphosphate) + Phosphate + H+  (cytosol)
   Genes: ECH74115_5212

191. hydroxyethylthiazole kinase, EC 2.7.1.50
   4-Methyl-5-(2-hydroxyethyl)-thiazole + ATP -> ADP + H+ + 4-Methyl-5-(2-phosphoethyl)-thiazole  (cytosol)
   Genes: ECH74115_3083

192. hydroxymethylpyrimidine kinase (ATP), EC 2.7.1.49
   4-Amino-5-hydroxymethyl-2-methylpyrimidine + ATP -> ADP + 4-Amino-2-methyl-5-phosphomethylpyrimidine + H+  (cytosol)
   Genes: ECH74115_3082 or ECH74115_3649

193. isochorismate synthase, EC 5.4.4.2
   chorismate <-> Isochorismate  (cytosol)
   Genes: ECH74115_3407

194. isochorismatase, EC 3.3.2.1
   Isochorismate + H2O -> Pyruvate + 2,3-Dihydro-2,3-dihydroxybenzoate  (cytosol)
   Genes: ECH74115_0680

195. Isochorismate Synthase
   chorismate -> Isochorismate  (cytosol)
   Genes: ECH74115_0678

196. Lipoate-ATP adenylate transferase, EC 2.7.7.63, 6.3.1.20
   ATP + Lipoate -> Diphosphate + lipoyl-AMP  (cytosol)
   Genes: ECH74115_5901

197. Lipoyl-adenylate protein ligase
   lipoyl-AMP -> lipoate (protein bound) + AMP  (cytosol)
   Genes: ECH74115_5901

198. Lipoyl(octanoyl) transferase
   Octanoyl-ACP (n-C8:0ACP) + H+ -> acyl carrier protein + octanoate (protein bound)  (cytosol)
   Genes: ECH74115_0718

199. Malonyl-CoA methyltransferase
   Malonyl-CoA + S-Adenosyl-L-methionine -> malonyl-CoA methyl ester + S-Adenosyl-L-homocysteine  (cytosol)
   Genes: ECH74115_0925

200. 3-Oxo-glutaryl-[ACP] methyl ester synthase
   malonyl-CoA methyl ester + H+ + Malonyl-[acyl-carrier protein] -> 3-Oxo-glutaryl-[acyl-carrier protein] methyl ester + Coenzyme A + CO2  (cytosol)
   Genes: ECH74115_1470

201. 3-Oxo-glutaryl-[ACP] methyl ester reductase
   3-Oxo-glutaryl-[acyl-carrier protein] methyl ester + H+ + Nicotinamide adenine dinucleotide phosphate - reduced -> Nicotinamide adenine dinucleotide phosphate + 3-Hydroxyglutaryl-[acyl-carrier protein] methyl ester  (cytosol)
   Genes: ECH74115_1472

202. 3-Oxo-glutaryl-[ACP] methyl ester dehydratase, EC 4.2.1.59
   3-Hydroxyglutaryl-[acyl-carrier protein] methyl ester -> H2O + Enoylglutaryl-[acyl-carrier protein] methyl ester  (cytosol)
   Genes: ECH74115_0190

203. Enoylglutaryl-[ACP] methyl ester reductase, EC 1.3.1.10
   Enoylglutaryl-[acyl-carrier protein] methyl ester + H+ + Nicotinamide adenine dinucleotide phosphate - reduced -> Nicotinamide adenine dinucleotide phosphate + Glutaryl-[acyl-carrier protein] methyl ester  (cytosol)
   Genes: ECH74115_1925

204. 3-Oxo-pimeloyl-[ACP] methyl ester synthase
   H+ + Glutaryl-[acyl-carrier protein] methyl ester + Malonyl-[acyl-carrier protein] -> CO2 + acyl carrier protein + 3-Oxo-pimeloyl-[acyl-carrier protein] methyl ester  (cytosol)
   Genes: ECH74115_3464

205. 3-Oxo-pimeloyl-[ACP] methyl ester reductase
   H+ + Nicotinamide adenine dinucleotide phosphate - reduced + 3-Oxo-pimeloyl-[acyl-carrier protein] methyl ester -> 3-Hydroxypimeloyl-[acyl-carrier protein] methyl ester + Nicotinamide adenine dinucleotide phosphate  (cytosol)
   Genes: ECH74115_1472

206. 3-Oxo-pimeloyl-[ACP] methyl ester dehydratase, EC 4.2.1.59
   3-Hydroxypimeloyl-[acyl-carrier protein] methyl ester -> Enoylpimeloyl-[acyl-carrier protein] methyl ester + H2O  (cytosol)
   Genes: ECH74115_0190

207. Enoylpimeloyl-[ACP] methyl ester reductase, EC 1.3.1.10
   H+ + Nicotinamide adenine dinucleotide phosphate - reduced + Enoylpimeloyl-[acyl-carrier protein] methyl ester -> Nicotinamide adenine dinucleotide phosphate + Pimeloyl-[acyl-carrier protein] methyl ester  (cytosol)
   Genes: ECH74115_1925

208. Pimeloyl-[ACP] methyl ester esterase, EC 3.1.1.85
   Pimeloyl-[acyl-carrier protein] methyl ester + H2O -> Methanol + Pimeloyl-[acyl-carrier protein]  (cytosol)
   Genes: ECH74115_4719

209. 3-methyl-2-oxobutanoate hydroxymethyltransferase, EC 2.1.2.11
   3-Methyl-2-oxobutanoate + 5,10-Methylenetetrahydrofolate + H2O -> 5,6,7,8-Tetrahydrofolate + 2-Dehydropantoate  (cytosol)
   Genes: ECH74115_0143

210. 2-dehydropantoate 2-reductase, EC 1.1.1.169
   H+ + Nicotinamide adenine dinucleotide phosphate - reduced + 2-Dehydropantoate -> (R)-Pantoate + Nicotinamide adenine dinucleotide phosphate  (cytosol)
   Genes: ECH74115_0509 or ECH74115_5208

211. NAD diphosphatase, EC 3.6.1.22, 3.6.1.9
   Nicotinamide adenine dinucleotide + H2O -> NMN + AMP + 2 H+  (cytosol)
   Genes: ECH74115_5465 or ECH74115_3642

212. nicotinamide-nucleotide adenylyltransferase, EC 2.7.7.1, 2.7.7.18
   NMN + ATP + H+ -> Nicotinamide adenine dinucleotide + Diphosphate  (cytosol)
   Genes: ECH74115_5904 or ECH74115_0728

213. nicotinamide-nucleotide amidase, EC 3.5.1.42
   NMN + H2O -> Nicotinate D-ribonucleotide + Ammonium  (cytosol)

214. NMN nucleosidase, EC 3.2.2.14
   NMN + H2O -> H+ + Nicotinamide + alpha-D-Ribose 5-phosphate  (cytosol)

215. nicotinamidase, EC 3.5.1.19
   Nicotinamide + H2O -> Nicotinate + Ammonium  (cytosol)
   Genes: ECH74115_2489

216. NAD kinase, EC 2.7.1.23
   Nicotinamide adenine dinucleotide + ATP -> ADP + Nicotinamide adenine dinucleotide phosphate + H+  (cytosol)
   Genes: ECH74115_3855

217. NAD nucleosidase, EC 3.2.2.5, 3.2.2.6, 3.5.1.-
   Nicotinamide adenine dinucleotide + H2O -> ADPribose + H+ + Nicotinamide  (cytosol)

218. NADP phosphatase, EC 3.1.3.-, 3.1.3.1, 3.1.3.2
   Nicotinamide adenine dinucleotide phosphate + H2O -> Nicotinamide adenine dinucleotide + Phosphate  (cytosol)

219. NAD synthase (nh3), EC 6.3.1.5, 6.3.5.1
   ATP + Ammonium + Deamino-NAD+ -> Nicotinamide adenine dinucleotide + Diphosphate + AMP + H+  (cytosol)
   Genes: ECH74115_2458

220. Octanoate non-lipoylated apo domain ligase
   ATP + H+ + octanoate (n-C8:0) -> Diphosphate + AMP + octanoate (protein bound)  (cytosol)
   Genes: ECH74115_5901

221. thiamine kinase, EC 2.7.1.89
   Thiamin + ATP -> ADP + Thiamin monophosphate + H+  (cytosol)
   Genes: ECH74115_1486

222. tyrosine lyase, EC 4.1.99.19
   S-Adenosyl-L-methionine + L-Tyrosine + Nicotinamide adenine dinucleotide phosphate - reduced -> dehydroglycine + p-Cresol + Nicotinamide adenine dinucleotide phosphate + L-Methionine + 5'-Deoxyadenosine + H+  (cytosol)
   Genes: ECH74115_5458

223. Biotin sulfoxide reductase
   Nicotinamide adenine dinucleotide - reduced + d-biotin d-sulfoxide + H+ -> Nicotinamide adenine dinucleotide + Biotin + H2O  (cytosol)
   Genes: ECH74115_4926

224. nmn hydrolysis, EC 3.1.3.-, 3.1.3.5
   H2O + NMN -> Phosphate + N-Ribosylnicotinamide  (extracellular space)
   Genes: ECH74115_4020

225. ribosylnicotinamide kinase, EC 2.7.1.22
   ATP + N-Ribosylnicotinamide -> ADP + NMN + H+  (cytosol)
   Genes: ECH74115_5904

226. Biotin sulfoxide reductase, EC 1.-.-.-
   H+ + Nicotinamide adenine dinucleotide phosphate - reduced + d-biotin d-sulfoxide -> Nicotinamide adenine dinucleotide phosphate + Biotin + H2O  (cytosol)
   Genes: ECH74115_4926

Subsystem: Cofactor and Prosthetic Group Biosynthesis